Pathway: Folate biosynthesis - Legionella pneumophila subsp. pneumophila HL06041035 (serogroup 1)
KEGG pathway lph00790
Organism: Legionella pneumophila subsp. pneumophila HL06041035 (serogroup 1) (Prokaryotes > Bacteria > other Gammaproteobacteria > Legionella)
Derived from the reference map by orthology, which does not show that the pathway is active here.
Class: Metabolism > Metabolism of cofactors and vitamins

PreQ1 biosynthesis, GTP => 7-Aminomethyl-7-deazaguanine (module M00988, complete in this genome):
1. GTP => Formamidopyrimidine nucleoside triphosphate. GTP + H2O <=> Formamidopyrimidine nucleoside triphosphate (R00428, EC 3.5.4.16). Catalysed by GTP cyclohydrolase IA: folE (LPV_3117).
2. Formamidopyrimidine nucleoside triphosphate => 2,5-Diaminopyrimidine nucleoside triphosphate. Formamidopyrimidine nucleoside triphosphate + H2O <=> 2,5-Diaminopyrimidine nucleoside triphosphate + Formate (R05046, EC 3.5.4.16). Catalysed by GTP cyclohydrolase IA: folE.
3. 2,5-Diaminopyrimidine nucleoside triphosphate <=> 2,5-Diamino-6-(5'-triphosphoryl-3',4'-trihydroxy-2'-oxopentyl)-amino-4-oxopyrimidine (R05048, EC 3.5.4.16). Catalysed by GTP cyclohydrolase IA: folE.
4. 2,5-Diamino-6-(5'-triphosphoryl-3',4'-trihydroxy-2'-oxopentyl)-amino-4-oxopyrimidine => 7,8-Dihydroneopterin 3'-triphosphate. 7,8-Dihydroneopterin 3'-triphosphate + H2O <=> 2,5-Diamino-6-(5'-triphosphoryl-3',4'-trihydroxy-2'-oxopentyl)-amino-4-oxopyrimidine (R04639, EC 3.5.4.16). Catalysed by GTP cyclohydrolase IA: folE.
5. 7,8-Dihydroneopterin 3'-triphosphate => 6-Carboxy-5,6,7,8-tetrahydropterin. 7,8-Dihydroneopterin 3'-triphosphate + H2O <=> 6-Carboxy-5,6,7,8-tetrahydropterin + Acetaldehyde + Triphosphate (R09959, EC 4.1.2.50). Catalysed by 6-pyruvoyltetrahydropterin/6-carboxytetrahydropterin synthase: LPV_3222.
6. 6-Carboxy-5,6,7,8-tetrahydropterin => 7-Carboxy-7-carbaguanine. 6-Carboxy-5,6,7,8-tetrahydropterin <=> 7-Carboxy-7-carbaguanine + Ammonia (R10002, EC 4.3.99.3). Catalysed by 7-carboxy-7-deazaguanine synthase: LPV_2345.
7. 7-Carboxy-7-carbaguanine => 7-Cyano-7-carbaguanine. 2 ATP + Ammonia + 7-Carboxy-7-carbaguanine <=> 2 AMP + 2 Diphosphate + 7-Cyano-7-carbaguanine (R09978, EC 6.3.4.20). Catalysed by 7-cyano-7-deazaguanine synthase: LPV_3244.
8. 7-Cyano-7-carbaguanine => 7-Aminomethyl-7-carbaguanine. 7-Aminomethyl-7-carbaguanine + 2 NADP+ <=> 7-Cyano-7-carbaguanine + 2 NADPH + 2 H+ (R07605, EC 1.7.1.13). Catalysed by 7-cyano-7-deazaguanine reductase: queF (LPV_0728).

Tetrahydrofolate biosynthesis, GTP => THF (module M00126, partly present):
1. GTP => Formamidopyrimidine nucleoside triphosphate. Reaction R00428 (folE), as in step 1 of module M00988.
2. Formamidopyrimidine nucleoside triphosphate => 2,5-Diaminopyrimidine nucleoside triphosphate. Reaction R05046 (folE), as in step 2 of module M00988.
3. 2,5-Diaminopyrimidine nucleoside triphosphate => 2,5-Diamino-6-(5'-triphosphoryl-3',4'-trihydroxy-2'-oxopentyl)-amino-4-oxopyrimidine. Reaction R05048 (folE), as in step 3 of module M00988.
4. 2,5-Diamino-6-(5'-triphosphoryl-3',4'-trihydroxy-2'-oxopentyl)-amino-4-oxopyrimidine => 7,8-Dihydroneopterin 3'-triphosphate. Reaction R04639 (folE), as in step 4 of module M00988.
5. 7,8-Dihydroneopterin 3'-triphosphate => Dihydroneopterin phosphate. Reaction R04638. No gene is listed for this step.
6. Dihydroneopterin phosphate => 7,8-Dihydroneopterin. Reaction R04621. No gene is listed for this step.
7. 7,8-Dihydroneopterin => 6-(Hydroxymethyl)-7,8-dihydropterin. 7,8-Dihydroneopterin <=> Glycolaldehyde + 6-(Hydroxymethyl)-7,8-dihydropterin (R03504, EC 4.1.2.25). Catalysed by 7,8-dihydroneopterin aldolase/epimerase/oxygenase: folB (LPV_2333).
8. 6-(Hydroxymethyl)-7,8-dihydropterin => 6-Hydroxymethyl-7,8-dihydropterin diphosphate. ATP + 6-(Hydroxymethyl)-7,8-dihydropterin <=> AMP + 6-Hydroxymethyl-7,8-dihydropterin diphosphate (R03503, EC 2.7.6.3). Catalysed by 2-amino-4-hydroxy-6-hydroxymethyldihydropteridine diphosphokinase: folK (LPV_1673).
9. From the product of step 7: 6-(Hydroxymethyl)-7,8-dihydropterin => Dihydropteroate. 6-(Hydroxymethyl)-7,8-dihydropterin + 4-Aminobenzoate <=> Dihydropteroate + H2O (R03066, EC 2.5.1.15). Catalysed by dihydropteroate synthase: folP (LPV_3146).
10. From the product of step 8: 6-Hydroxymethyl-7,8-dihydropterin diphosphate => Dihydropteroate. 6-Hydroxymethyl-7,8-dihydropterin diphosphate + 4-Aminobenzoate <=> Diphosphate + Dihydropteroate (R03067, EC 2.5.1.15). Catalysed by dihydropteroate synthase: folP.
11. Dihydropteroate => Dihydrofolate. ATP + Dihydropteroate + L-Glutamate <=> ADP + Orthophosphate + Dihydrofolate (R02237, EC 6.3.2.12, 6.3.2.17). Catalysed by dihydrofolate synthase / folylpolyglutamate synthase: folC (LPV_1455).
12. Dihydrofolate <=> Tetrahydrofolate. Tetrahydrofolate + NAD+ <=> Dihydrofolate + NADH + H+ (R00936, EC 1.5.1.3). Catalysed by dihydrofolate reductase: folA (LPV_0395). Alternatively: Tetrahydrofolate + NADP+ <=> Dihydrofolate + NADPH + H+ (R00939, EC 1.5.1.3). Catalysed by dihydrofolate reductase: folA.

Further reactions:
- GTP => 2,5-Diamino-6-(5-phospho-D-ribosylamino)pyrimidin-4(3H)-one. GTP + 4 H2O <=> Formate + 2,5-Diamino-6-(5-phospho-D-ribosylamino)pyrimidin-4(3H)-one + 2 Orthophosphate (R00425, EC 3.5.4.25). Catalysed by 3,4-dihydroxy 2-butanone 4-phosphate synthase / GTP cyclohydrolase II: ribA (LPV_1335).
- 7,8-Dihydroneopterin 3'-triphosphate => 6-Pyruvoyltetrahydropterin. 7,8-Dihydroneopterin 3'-triphosphate <=> 6-Pyruvoyltetrahydropterin + Triphosphate (R04286, EC 4.2.3.12). Catalysed by 6-pyruvoyltetrahydropterin/6-carboxytetrahydropterin synthase: LPV_3222.
- 7,8-Dihydroneopterin => 7,8-Dihydroxanthopterin. 7,8-Dihydroneopterin + Oxygen <=> 7,8-Dihydroxanthopterin + Formate + Glycolaldehyde (R11037, EC 1.13.11.81). Catalysed by 7,8-dihydroneopterin aldolase/epimerase/oxygenase: folB.
- 7,8-Dihydroneopterin <=> 7,8-Dihydromonapterin (R11073, EC 5.1.99.8). Catalysed by 7,8-dihydroneopterin aldolase/epimerase/oxygenase: folB.
- Dihydrofolate <=> Folate. Dihydrofolate + NAD+ <=> Folate + NADH + H+ (R02235, EC 1.5.1.3). Catalysed by dihydrofolate reductase: folA.
- Folate => Tetrahydrofolate. Tetrahydrofolate + 2 NAD+ <=> Folate + 2 NADH + 2 H+ (R00937, EC 1.5.1.3). Catalysed by dihydrofolate reductase: folA.
- Tetrahydrofolate <=> THF-L-glutamate. ATP + Tetrahydrofolate + L-Glutamate <=> ADP + Orthophosphate + THF-L-glutamate (R00942, EC 6.3.2.17). Catalysed by dihydrofolate synthase / folylpolyglutamate synthase: folC.
- Folate => Tetrahydrofolate. Tetrahydrofolate + 2 NADP+ <=> Folate + 2 NADPH + 2 H+ (R00940, EC 1.5.1.3). Catalysed by dihydrofolate reductase: folA.
- Dihydrofolate <=> Folate. Dihydrofolate + NADP+ <=> Folate + NADPH + H+ (R02236, EC 1.5.1.3). Catalysed by dihydrofolate reductase: folA.
- Tetrahydrobiopterin => 4a-Hydroxytetrahydrobiopterin. L-Phenylalanine + Tetrahydrobiopterin + Oxygen <=> L-Tyrosine + 4a-Hydroxytetrahydrobiopterin (R07211, EC 1.14.16.1). Catalysed by phenylalanine-4-hydroxylase: phhA (LPV_2990).
- 4a-Hydroxytetrahydrobiopterin => Dihydrobiopterin. 4a-Hydroxytetrahydrobiopterin <=> Dihydrobiopterin + H2O (R04734, EC 4.2.1.96). Catalysed by 4a-hydroxytetrahydrobiopterin dehydratase: LPV_2301.
- 7,8-Dihydrobiopterin => Tetrahydrobiopterin. Tetrahydrobiopterin + NADP+ <=> 7,8-Dihydrobiopterin + NADPH + H+ (R11765, EC 1.5.1.3, 1.5.1.33). Catalysed by dihydrofolate reductase: folA; pteridine reductase: phaB (LPV_3220).
- Chorismate => 4-Amino-4-deoxychorismate. Chorismate + L-Glutamine <=> 4-Amino-4-deoxychorismate + L-Glutamate (R01716, EC 2.6.1.85). Catalysed by para-aminobenzoate synthetase component I: pabB (LPV_1692).
- 4-Amino-4-deoxychorismate => 4-Aminobenzoate. 4-Amino-4-deoxychorismate <=> 4-Aminobenzoate + Pyruvate (R05553, EC 4.1.3.38). Catalysed by 4-amino-4-deoxychorismate lyase: LPV_0703.
- Biopterin => Tetrahydrobiopterin. Tetrahydrobiopterin + 2 NADP+ <=> Biopterin + 2 NADPH + 2 H+ (R01812, EC 1.5.1.33). Catalysed by pteridine reductase: phaB.
- Biopterin => 7,8-Dihydrobiopterin. 7,8-Dihydrobiopterin + NADP+ <=> Biopterin + NADPH + H+ (R12644, EC 1.5.1.33). Catalysed by pteridine reductase: phaB.
- THF-polyglutamate <=> THF-polyglutamate. ATP + THF-polyglutamate(n) + L-Glutamate <=> ADP + Orthophosphate + THF-polyglutamate(n+1) (R04241, EC 6.3.2.17). Catalysed by dihydrofolate synthase / folylpolyglutamate synthase: folC.

Modules complete in this genome:
- PreQ1 biosynthesis, GTP => 7-Aminomethyl-7-deazaguanine (M00988)
